A KEGG organism pathway
Organism: Prunus dulcis (almond) (Eukaryotes > Plants > Eudicots > Rose family)
Projected from a reference pathway through KEGG orthologs, so not all of it need apply to this organism.
Only part of this genome's gene assignments is listed here. (part 8 of 13)

Further reactions
- 1D-myo-Inositol 1,3,4-trisphosphate <=> D-myo-Inositol 3,4-bisphosphate. 1D-myo-Inositol 1,3,4-trisphosphate + H2O <=> D-myo-Inositol 3,4-bisphosphate + Orthophosphate (R03427, EC 3.1.3.57). Catalysed by 3'(2'), 5'-bisphosphate nucleotidase / inositol polyphosphate 1-phosphatase: 117625973.
- 1D-myo-Inositol 3-phosphate <=> myo-Inositol. 1D-myo-Inositol 3-phosphate + H2O <=> myo-Inositol + Orthophosphate (R01187, EC 3.1.3.25). Catalysed by myo-inositol-1(or 4)-monophosphatase: 117626478; inositol-phosphate phosphatase / L-galactose 1-phosphate phosphatase: 117624102; inositol-phosphate phosphatase / L-galactose 1-phosphate phosphatase / histidinol-phosphatase: 117637438.
- L-Arginine <=> Agmatine. L-Arginine <=> Agmatine + CO2 (R00566, EC 4.1.1.19). Catalysed by arginine decarboxylase: 117636386.
- N4-Acetylaminobutanal <=> 4-Acetamidobutanoate. N4-Acetylaminobutanal + NAD+ + H2O <=> 4-Acetamidobutanoate + NADH + H+ (R05050, EC 1.2.1.3). Catalysed by aldehyde dehydrogenase (NAD+): 117615857, 117621190, 117625871, 117628407, 117630060, 117633525; aldehyde dehydrogenase family 7 member A1: 117634377.
- 5-Hydroxy-L-tryptophan <=> Serotonin. 5-Hydroxy-L-tryptophan <=> Serotonin + CO2 (R02701, EC 4.1.1.28). Catalysed by aromatic-L-amino-acid/L-tryptophan decarboxylase: 117621945, 117624086, 117624087, 117624088, 117624265, 117624266, 117626583, 117631996, 117637095.
- 3,4-Dihydroxy-L-phenylalanine <=> Dopamine. 3,4-Dihydroxy-L-phenylalanine <=> Dopamine + CO2 (R02080, EC 4.1.1.28). Catalysed by aromatic-L-amino-acid/L-tryptophan decarboxylase: 117621945, 117624086, 117624087, 117624088, 117624265, 117624266, 117626583, 117631996, 117637095.
- Adenylyl sulfate <=> 3'-Phosphoadenylyl sulfate. ATP + Adenylyl sulfate <=> ADP + 3'-Phosphoadenylyl sulfate (R00509, EC 2.7.1.25). Catalysed by adenylylsulfate kinase: 117631328, 117635710, 117638872; 3'-phosphoadenosine 5'-phosphosulfate synthase: 117614122, 117615551.
- 2,5-Dioxopentanoate <=> 2-Oxoglutarate. 2,5-Dioxopentanoate + NADP+ + H2O <=> 2-Oxoglutarate + NADPH + H+ (R00264, EC 1.2.1.3). Catalysed by aldehyde dehydrogenase (NAD+): 117615857, 117621190, 117625871, 117628407, 117630060, 117633525.
- GMP <=> Guanosine. GMP + H2O <=> Guanosine + Orthophosphate (R01227, EC 3.1.3.5). Catalysed by 5'/3'-nucleotidase: 117615607, 117623170, 117633858.
- C22970 <=> C22971. C22970 + H2O <=> C22971 + Hexadecanoic acid (R13398, EC 3.-.-.-). Catalysed by GPI inositol-deacylase: 117621438.
- Canthaxanthin <=> Phoenicoxanthin. Canthaxanthin + 2 Reduced ferredoxin + H+ + Oxygen <=> Phoenicoxanthin + 2 Oxidized ferredoxin + H2O (R07568, EC 1.14.15.24). Catalysed by beta-carotene 3-hydroxylase: 117619478, 117627907.
- Phoenicoxanthin <=> Astaxanthin. Phoenicoxanthin + 2 Reduced ferredoxin + H+ + Oxygen <=> Astaxanthin + 2 Oxidized ferredoxin + H2O (R07572, EC 1.14.15.24). Catalysed by beta-carotene 3-hydroxylase: 117619478, 117627907.
- L-Arogenate <=> L-Tyrosine. L-Arogenate + NADP+ <=> L-Tyrosine + CO2 + NADPH + H+ (R00733, EC 1.3.1.78). Catalysed by arogenate dehydrogenase (NADP+), plant: 117620660, 117623592, 117634118.
- alpha-D-Glucose 6-phosphate <=> D-Glucose 1-phosphate. D-Glucose 1-phosphate <=> alpha-D-Glucose 6-phosphate (R00959, EC 5.4.2.2). Catalysed by phosphoglucomutase: 117617771, 117628789.
- Phosphatidyl-N-methylethanolamine <=> Phosphatidyl-N-dimethylethanolamine. S-Adenosyl-L-methionine + Phosphatidyl-N-methylethanolamine <=> S-Adenosyl-L-homocysteine + Phosphatidyl-N-dimethylethanolamine (R03424, EC 2.1.1.71). Catalysed by phosphatidyl-N-methylethanolamine N-methyltransferase: 117622224.
- Phosphatidyl-N-dimethylethanolamine <=> Phosphatidylcholine. S-Adenosyl-L-methionine + Phosphatidyl-N-dimethylethanolamine <=> S-Adenosyl-L-homocysteine + Phosphatidylcholine (R01320, EC 2.1.1.71). Catalysed by phosphatidyl-N-methylethanolamine N-methyltransferase: 117622224.
- L-Glutamate 5-semialdehyde <=> L-Glutamate. L-Glutamate 5-semialdehyde + NADP+ + H2O <=> L-Glutamate + NADPH + H+ (R13148, EC 1.2.1.88). Catalysed by 1-pyrroline-5-carboxylate dehydrogenase: 117627343.
- UDP-glucose <=> UDP-4-dehydro-6-deoxy-D-glucose. UDP-glucose <=> UDP-4-dehydro-6-deoxy-D-glucose + H2O (R00293, EC 4.2.1.76). Catalysed by UDP-glucose 4,6-dehydratase: 117614704, 117621492, 117623908.
- N-Acetyl-D-glucosamine <=> N-Acetyl-D-glucosamine 6-phosphate. ATP + N-Acetyl-D-glucosamine <=> ADP + N-Acetyl-D-glucosamine 6-phosphate (R01201, EC 2.7.1.59). Catalysed by N-acetylglucosamine kinase: 117623246.
- D-Mannose <=> D-Mannose 6-phosphate. ATP + D-Mannose <=> ADP + D-Mannose 6-phosphate (R01326, EC 2.7.1.1). Catalysed by hexokinase: 117615931, 117621533, 117624487, 117633717.
- Lactosylceramide <=> Globotriaosylceramide. UDP-D-galactose + Lactosylceramide <=> UDP + Globotriaosylceramide (R05960, EC 2.4.1.228). Catalysed by lactosylceramide 4-alpha-galactosyltransferase: 117625067, 117630533, 117633120.
- UDP-glucuronate <=> UDP-D-galacturonate (R01385, EC 5.1.3.6). Catalysed by UDP-glucuronate 4-epimerase: 117617219, 117619028, 117627010, 117634263, 117635705.
- Hexadecanoic acid <=> Palmitoyl-CoA. ATP + Hexadecanoic acid + CoA <=> AMP + Palmitoyl-CoA + Diphosphate (R01280, EC 6.2.1.3). Catalysed by long-chain-fatty-acid---CoA ligase: 117614990, 117615498, 117622078, 117622081, 117622864, 117627440, 117627628, 117632327, 117632388, 117636759.
- Ubiquinone + NADH + H+ => Ubiquinol + NAD+. Ubiquinone + NADH + H+ + 4 H+ <=> Ubiquinol + NAD+ + 4 H+ (R11945, EC 7.1.1.2). Catalysed by NADH-ubiquinone oxidoreductase chain 4: 117612509; NADH dehydrogenase (ubiquinone) Fe-S protein 1: 117620650; NADH dehydrogenase (ubiquinone) Fe-S protein 7: 117621963; NADH dehydrogenase (ubiquinone) Fe-S protein 8: 117637401; NADH dehydrogenase (ubiquinone) flavoprotein 1: 117627143; NADH dehydrogenase (ubiquinone) flavoprotein 2: 117622888; NAD(P)H-quinone oxidoreductase subunit 1: 117621690, 117622952, ndhA (32882984); NAD(P)H-quinone oxidoreductase subunit 2: 117625012, 117625665, 117635182, ndhB (32882987), ndhB (32883028); NAD(P)H-quinone oxidoreductase subunit 3: ndhC (32882977); NAD(P)H-quinone oxidoreductase subunit 4: ndhD (32882970); NAD(P)H-quinone oxidoreductase subunit 4L: ndhE (32883004); NAD(P)H-quinone oxidoreductase subunit 5: ndhF (32882966); NAD(P)H-quinone oxidoreductase subunit 6: ndhG (32882995); NAD(P)H-quinone oxidoreductase subunit H: 117622951, ndhH (32882942); NAD(P)H-quinone oxidoreductase subunit I: ndhI (32882983); NAD(P)H-quinone oxidoreductase subunit J: ndhJ (32883041); NAD(P)H-quinone oxidoreductase subunit K: ndhK (32882985).
- Ubiquinone + Succinate <=> Ubiquinol + Fumarate (R13223, EC 1.3.5.1). Catalysed by succinate dehydrogenase (ubiquinone) flavoprotein subunit: 117634211; succinate dehydrogenase (ubiquinone) iron-sulfur subunit: 117623174, 117630387, 117630388.
- D-Ribose 5-phosphate <=> 5-Phospho-alpha-D-ribose 1-diphosphate. ATP + D-Ribose 5-phosphate <=> AMP + 5-Phospho-alpha-D-ribose 1-diphosphate (R01049, EC 2.7.6.1). Catalysed by ribose-phosphate pyrophosphokinase: 117617244, 117629345.
- (Glc)3 (GlcNAc)2 (Man)9 (PP-Dol)1 + Protein asparagine <=> Dolichyl diphosphate + (Glc)3 (GlcNAc)2 (Man)9 (Asn)1. Protein asparagine + G00008 <=> Dolichyl diphosphate + G00009 (R05976, EC 2.4.99.18). Catalysed by dolichyl-diphosphooligosaccharide---protein glycosyltransferase: 117627474, 117634987; dolichyl-diphosphooligosaccharide---protein glycosyltransferase subunit 2 (ribophorin II): 117636724.
- ADP + Orthophosphate <=> ATP + H2O. ATP + H2O <=> ADP + Orthophosphate (R00086, EC 3.6.1.15, 3.6.1.5). Catalysed by apyrase: 117613040, 117632593; nucleoside-triphosphatase: 117633894; apyrase: 117634425.
- Plastoquinol + Oxidized plastocyanin => Plastoquinone + Reduced plastocyanin. Plastoquinol + 2 Oxidized plastocyanin + 2 H+ <=> Plastoquinone + 2 Reduced plastocyanin + 4 H+ (R03817, EC 7.1.1.6). Catalysed by cytochrome b6-f complex iron-sulfur subunit: 117621606.
- Plastoquinone + H2O => Plastoquinol + Oxygen. 2 H2O + 2 Plastoquinone + 4 hn <=> Oxygen + 2 Plastoquinol (R09503, EC 1.10.3.9). Catalysed by photosystem II P680 reaction center D1 protein: 117612543, 117636468, psbA (32882932); photosystem II P680 reaction center D2 protein: 117612868, 117613534, psbD (32883052).
- Reduced plastocyanin + Oxidized ferredoxin => Oxidized plastocyanin + Reduced ferredoxin. Reduced plastocyanin + Oxidized ferredoxin + hn <=> Oxidized plastocyanin + Reduced ferredoxin (R09542, EC 1.97.1.12). Catalysed by photosystem I P700 chlorophyll a apoprotein A1: 117638893, psaA (32882945); photosystem I P700 chlorophyll a apoprotein A2: 117638894, psaB (32882996); photosystem I iron-sulfur center: psaC (32882951).
- D-Ribose 5-phosphate + D-Glyceraldehyde 3-phosphate + L-Glutamine <=> Pyridoxal phosphate. D-Ribose 5-phosphate + D-Glyceraldehyde 3-phosphate + L-Glutamine <=> Pyridoxal phosphate + L-Glutamate + 3 H2O + Orthophosphate (R10089, EC 4.3.3.6). Catalysed by pyridoxal 5'-phosphate synthase pdxS subunit: 117623218, 117629538, 117632058; pyridoxal 5'-phosphate synthase pdxT subunit: 117633208, 117633236.
- L-Lysine <=> N6-(L-1,3-Dicarboxypropyl)-L-lysine. N6-(L-1,3-Dicarboxypropyl)-L-lysine + NADP+ + H2O <=> L-Lysine + 2-Oxoglutarate + NADPH + H+ (R00716, EC 1.5.1.8). Catalysed by alpha-aminoadipic semialdehyde synthase: 117635831.
- N6-(L-1,3-Dicarboxypropyl)-L-lysine <=> L-2-Aminoadipate 6-semialdehyde. N6-(L-1,3-Dicarboxypropyl)-L-lysine + NAD+ + H2O <=> L-Glutamate + L-2-Aminoadipate 6-semialdehyde + NADH + H+ (R02313, EC 1.5.1.9). Catalysed by alpha-aminoadipic semialdehyde synthase: 117635831.
- L-2-Aminoadipate 6-semialdehyde <=> L-2-Aminoadipate. L-2-Aminoadipate 6-semialdehyde + NAD+ + H2O <=> L-2-Aminoadipate + NADH + H+ (R03102, EC 1.2.1.31). Catalysed by aldehyde dehydrogenase family 7 member A1: 117634377.
- L-2-Aminoadipate 6-semialdehyde <=> L-2-Aminoadipate. L-2-Aminoadipate 6-semialdehyde + NADP+ + H2O <=> L-2-Aminoadipate + NADPH + H+ (R03103, EC 1.2.1.31). Catalysed by aldehyde dehydrogenase family 7 member A1: 117634377.
- 2-Oxoadipate <=> Glutaryl-CoA. 2-Oxoadipate + CoA + NAD+ <=> Glutaryl-CoA + CO2 + NADH + H+ (R01933, EC 1.2.1.-). Catalysed by dihydrolipoyl dehydrogenase: 117616079, 117630502; 2-oxoglutarate dehydrogenase E2 component (dihydrolipoamide succinyltransferase): 117621556, 117625030.
- Malonyl-[acyl-carrier protein] + Hexadecanoyl-[acp] <=> 3-Oxostearoyl-[acp]. Hexadecanoyl-[acp] + Malonyl-[acyl-carrier protein] <=> 3-Oxostearoyl-[acp] + Acyl-carrier protein + CO2 (R07762, EC 2.3.1.179). Catalysed by 3-oxoacyl-[acyl-carrier-protein] synthase II: 117622088, 117622766, 117624004, 117627872, 117634803.
- 3-Oxostearoyl-[acp] <=> (3R)-3-Hydroxyoctadecanoyl-[acyl-carrier protein]. 3-Oxostearoyl-[acp] + NADPH + H+ <=> (3R)-3-Hydroxyoctadecanoyl-[acyl-carrier protein] + NADP+ (R07763, EC 1.1.1.100). Catalysed by 3-oxoacyl-[acyl-carrier protein] reductase: 117616569, 117621487, 117626960, 117638202.
- (3R)-3-Hydroxyoctadecanoyl-[acyl-carrier protein] <=> (2E)-Octadecenoyl-[acp]. (3R)-3-Hydroxyoctadecanoyl-[acyl-carrier protein] <=> (2E)-Octadecenoyl-[acp] + H2O (R07764, EC 2.3.1.-, 4.2.1.-). Catalysed by 3-hydroxyacyl-[acyl-carrier-protein] dehydratase: 117624106, 117629597.
- (2E)-Octadecenoyl-[acp] <=> Octadecanoyl-[acyl-carrier protein]. (2E)-Octadecenoyl-[acp] + NADH + H+ <=> Octadecanoyl-[acyl-carrier protein] + NAD+ (R07765, EC 1.3.1.9). Catalysed by enoyl-[acyl-carrier protein] reductase I: 117631036, 117634715.
- Octadecanoyl-[acyl-carrier protein] <=> Octadecanoic acid. Octadecanoyl-[acyl-carrier protein] + H2O <=> Acyl-carrier protein + Octadecanoic acid (R08163, EC 3.1.2.14). Catalysed by fatty acyl-ACP thioesterase A: 117612209.
- Octanoyl-[acp] <=> Octanoic acid. Octanoyl-[acp] + H2O <=> Acyl-carrier protein + Octanoic acid (R08157, EC 3.1.2.21). Catalysed by fatty acyl-ACP thioesterase B: 117612679, 117622644, 117628034, 117633951.
- Decanoyl-[acp] <=> Decanoic acid. Decanoyl-[acp] + H2O <=> Acyl-carrier protein + Decanoic acid (R08158, EC 3.1.2.21). Catalysed by fatty acyl-ACP thioesterase B: 117612679, 117622644, 117628034, 117633951.
- Tetradecanoyl-[acp] <=> Tetradecanoic acid. Tetradecanoyl-[acp] + H2O <=> Acyl-carrier protein + Tetradecanoic acid (R08159, EC 3.1.2.14). Catalysed by fatty acyl-ACP thioesterase B: 117612679, 117622644, 117628034, 117633951.
- Hexadecanoyl-[acp] <=> Hexadecanoic acid. Hexadecanoyl-[acp] + H2O <=> Acyl-carrier protein + Hexadecanoic acid (R01706, EC 3.1.2.14). Catalysed by fatty acyl-ACP thioesterase B: 117612679, 117622644, 117628034, 117633951.
- Hexadecanoic acid <=> Palmitoyl-CoA. Palmitoyl-CoA + H2O <=> CoA + Hexadecanoic acid (R01274, EC 3.1.2.2, 3.1.2.22). Catalysed by acyl-coenzyme A thioesterase 1/2/4: 117619726; palmitoyl-protein thioesterase: 117619120, 117627683.
- Palmitoyl-CoA + Retinol <=> CoA + Retinyl palmitate (R02367, EC 2.3.1.76). Catalysed by diacylglycerol O-acyltransferase 1: 117635026.
- Retinol <=> Retinal. Retinol + NAD+ <=> Retinal + NADH + H+ (R02124, EC 1.1.1.1). Catalysed by alcohol dehydrogenase: 117627483, 117627849; S-(hydroxymethyl)glutathione dehydrogenase / alcohol dehydrogenase: 117618476, 117636152, 117636442, 117636594.
- Links beta-Carotene and Zeaxanthin. beta-Carotene + 4 Reduced ferredoxin + 2 H+ + 2 Oxygen <=> Zeaxanthin + 4 Oxidized ferredoxin + 2 H2O (R09747, EC 1.14.15.24). Catalysed by beta-carotene 3-hydroxylase: 117619478, 117627907.
- Links Retinol and Retinyl ester. Acyl-CoA + Retinol <=> CoA + Retinyl ester (R02366, EC 2.3.1.76). Catalysed by diacylglycerol O-acyltransferase 1: 117635026.
- 11-cis-Retinol <=> 11-cis-Retinyl palmitate. Palmitoyl-CoA + 11-cis-Retinol <=> CoA + 11-cis-Retinyl palmitate (R08381, EC 2.3.1.76). Catalysed by diacylglycerol O-acyltransferase 1: 117635026.
- Retinol <=> Retinal. Retinol + NADP+ <=> Retinal + NADPH + H+ (R08379, EC 1.1.1.300). Catalysed by retinol dehydrogenase 12: 117631217, 117631218.
- Hexadecanoic acid <=> 16-Hydroxypalmitate. Hexadecanoic acid + [Reduced NADPH---hemoprotein reductase] + Oxygen <=> 16-Hydroxypalmitate + [Oxidized NADPH---hemoprotein reductase] + H2O (R09451, EC 1.14.-.-). Catalysed by fatty acid omega-hydroxylase: 117619807.
- CoA <=> Acyl-carrier protein. CoA + Apo-[acyl-carrier protein] <=> Adenosine 3',5'-bisphosphate + Acyl-carrier protein (R01625, EC 2.7.8.-). Catalysed by 4'-phosphopantetheinyl transferase: 117619267, 117634499.
- Pantetheine 4'-phosphate <=> Dephospho-CoA. Dephospho-CoA + H2O <=> Pantetheine 4'-phosphate + AMP (R03036, EC 3.6.1.9). Catalysed by ectonucleotide pyrophosphatase/phosphodiesterase family member 1/3: 117635585.
- Hexadecanoyl-[acp] <=> Hexadecenoyl-[acyl-carrier protein]. Hexadecanoyl-[acp] + 2 Reduced ferredoxin + Oxygen + 2 H+ <=> Hexadecenoyl-[acyl-carrier protein] + 2 Oxidized ferredoxin + 2 H2O (R08161, EC 1.14.19.2). Catalysed by acyl-[acyl-carrier protein] desaturase: 117613093, 117615772, 117630747, 117630750, 117637305.
- Hexadecenoyl-[acyl-carrier protein] <=> (9Z)-Hexadecenoic acid. Hexadecenoyl-[acyl-carrier protein] + H2O <=> Acyl-carrier protein + (9Z)-Hexadecenoic acid (R08162, EC 3.1.2.14). Catalysed by fatty acyl-ACP thioesterase A: 117612209.
- Acetyl-CoA <=> Malonyl-CoA. Malonyl-CoA <=> Acetyl-CoA + CO2 (R00233, EC 4.1.1.9). Catalysed by malonyl-CoA decarboxylase: 117624111, 117626458.
- Malonyl-CoA <=> Very-long-chain 3-oxoacyl-CoA. Very-long-chain acyl-CoA + Malonyl-CoA <=> Very-long-chain 3-oxoacyl-CoA + CO2 + CoA (R10825, EC 2.3.1.199). Catalysed by 3-ketoacyl-CoA synthase: 117613258, 117613536, 117614520, 117616479, 117617629, 117617630, 117617631, 117617865, 117617866, 117619754, 117620016, 117630875, 117631905, 117635008, 117636423, 117637098, 117637965, 117638265, 117638358, 117638434, 117638620.
- Acetoacetyl-CoA <=> (S)-3-Hydroxybutanoyl-CoA. (S)-3-Hydroxybutanoyl-CoA + NADP+ <=> Acetoacetyl-CoA + NADPH + H+ (R01976, EC 1.1.1.157). Catalysed by 3-hydroxybutyryl-CoA dehydrogenase: 117624696.
- beta-Sitosterol <=> Stigmasterol. beta-Sitosterol + NADPH + H+ + Oxygen <=> Stigmasterol + NADP+ + 2 H2O (R07489, EC 1.14.19.41). Catalysed by sterol 22-desaturase: 117625864.
- Episterol <=> 5,7,24(28)-Ergostatrienol. Episterol + 2 Ferrocytochrome b5 + Oxygen + 2 H+ <=> 5,7,24(28)-Ergostatrienol + 2 Ferricytochrome b5 + 2 H2O (R07505). Catalysed by Delta7-sterol 5-desaturase: 117620560.
- 24-Methylenecholesterol <=> 24-epi-Campesterol. 24-Methylenecholesterol + NADPH + H+ <=> 24-epi-Campesterol + NADP+ (R11096, EC 1.3.1.-). Catalysed by Delta24-sterol reductase: 117616106.
- 24-epi-Campesterol <=> Brassicasterol. 24-epi-Campesterol + NADPH + H+ + Oxygen <=> Brassicasterol + NADP+ + 2 H2O (R11097, EC 1.14.19.41). Catalysed by sterol 22-desaturase: 117625864.
- Carnosine <=> beta-Alanyl-N(pi)-methyl-L-histidine. S-Adenosyl-L-methionine + Carnosine <=> S-Adenosyl-L-homocysteine + beta-Alanyl-N(pi)-methyl-L-histidine (R02144, EC 2.1.1.22). Catalysed by carnosine N-methyltransferase: 117621443.
- Methylmalonate <=> (R)-Methylmalonyl-CoA. Methylmalonate + CoA + ATP <=> (R)-Methylmalonyl-CoA + AMP + Diphosphate (R03383, EC 6.2.1.-). Catalysed by malonyl-CoA/methylmalonyl-CoA synthetase: 117621239.
- Propanoyl-CoA <=> 2-Methylacetoacetyl-CoA. Propanoyl-CoA + Acetyl-CoA <=> CoA + 2-Methylacetoacetyl-CoA (R00927, EC 2.3.1.16). Catalysed by acetyl-CoA acyltransferase 1: 117636509, 117638728.
- Propanoyl-CoA <=> Enzyme N6-(S-propyldihydrolipoyl)lysine. Propanoyl-CoA + Enzyme N6-(dihydrolipoyl)lysine <=> CoA + Enzyme N6-(S-propyldihydrolipoyl)lysine (R10998, EC 2.3.1.168). Catalysed by 2-oxoisovalerate dehydrogenase E2 component (dihydrolipoyl transacylase): 117616757.
- 2,5-Dichloro-4-oxohex-2-enedioate <=> 2,5-Dichloro-carboxymethylenebut-2-en-4-olide. 2,5-Dichloro-carboxymethylenebut-2-en-4-olide + H2O <=> 2,5-Dichloro-4-oxohex-2-enedioate (R06835, EC 3.1.1.45). Catalysed by carboxymethylenebutenolidase: 117614076, 117614785, 117621179.
- L-Glutamate <=> L-Glutamine. L-Glutamine + H2O <=> L-Glutamate + Ammonia (R00256, EC 6.3.5.5). Catalysed by carbamoyl-phosphate synthase large subunit: 117630732; carbamoyl-phosphate synthase small subunit: 117632330, 117633213.
- 2-Oxoglutaramate <=> 2-Oxoglutarate. 2-Oxoglutaramate + H2O <=> 2-Oxoglutarate + Ammonia (R00269, EC 3.5.1.3). Catalysed by omega-amidase: 117614083, 117622537, 117623453.
- 2-Oxoglutarate <=> L-Glutamate. 2 L-Glutamate + NAD+ <=> L-Glutamine + 2-Oxoglutarate + NADH + H+ (R00093, EC 1.4.1.14). Catalysed by glutamate synthase (NADH): 117619118.
- L-Glutamate <=> (S)-1-Pyrroline-5-carboxylate. (S)-1-Pyrroline-5-carboxylate + NAD+ + 2 H2O <=> L-Glutamate + NADH + H+ (R00707, EC 1.2.1.88). Catalysed by 1-pyrroline-5-carboxylate dehydrogenase: 117627343.
- 2-Oxoglutarate <=> L-Glutamate. L-Glutamate + NAD+ + H2O <=> 2-Oxoglutarate + Ammonia + NADH + H+ (R00243, EC 1.4.1.3). Catalysed by glutamate dehydrogenase (NAD(P)+): 117617879, 117633697.
- Glyoxylate <=> Glycolate. Glycolate + NADP+ <=> Glyoxylate + NADPH + H+ (R00465, EC 1.1.1.79). Catalysed by glyoxylate/hydroxypyruvate reductase: 117619199, 117619434, 117619435; glyoxylate/succinic semialdehyde reductase: 117621421, 117634354.
- (4R)-4-Hydroxy-2-oxoglutarate <=> L-erythro-4-Hydroxyglutamate. L-erythro-4-Hydroxyglutamate + 2-Oxoglutarate <=> (4R)-4-Hydroxy-2-oxoglutarate + L-Glutamate (R05052, EC 2.6.1.1). Catalysed by aspartate aminotransferase, chloroplastic: 117614921; aspartate aminotransferase, cytoplasmic: 117632986, 117632995; aspartate aminotransferase, mitochondrial: 117620826, 117620827.
- L-erythro-4-Hydroxyglutamate <=> L-1-Pyrroline-3-hydroxy-5-carboxylate. L-1-Pyrroline-3-hydroxy-5-carboxylate + NAD+ + 2 H2O <=> L-erythro-4-Hydroxyglutamate + NADH + H+ (R04444, EC 1.2.1.88). Catalysed by 1-pyrroline-5-carboxylate dehydrogenase: 117627343.
- L-erythro-4-Hydroxyglutamate <=> L-1-Pyrroline-3-hydroxy-5-carboxylate. L-1-Pyrroline-3-hydroxy-5-carboxylate + NADP+ + 2 H2O <=> L-erythro-4-Hydroxyglutamate + NADPH + H+ (R04445, EC 1.2.1.88). Catalysed by 1-pyrroline-5-carboxylate dehydrogenase: 117627343.
- L-erythro-4-Hydroxyglutamate <=> L-4-Hydroxyglutamate semialdehyde. L-erythro-4-Hydroxyglutamate + NADH + H+ <=> L-4-Hydroxyglutamate semialdehyde + NAD+ + H2O (R05051, EC 1.2.1.88). Catalysed by 1-pyrroline-5-carboxylate dehydrogenase: 117627343.
- L-Serine + Glyoxylate <=> Glycine + Hydroxypyruvate. L-Serine + Pyruvate <=> Hydroxypyruvate + L-Alanine (R00585, EC 2.6.1.51). Catalysed by alanine-glyoxylate transaminase / serine-glyoxylate transaminase / serine-pyruvate transaminase: 117624013.
- Pyridoxine <=> Pyridoxine phosphate. ATP + Pyridoxine <=> ADP + Pyridoxine phosphate (R01909, EC 2.7.1.35). Catalysed by pyridoxine kinase: 117622357.
- Pyridoxine <=> Pyridoxine phosphate. Pyridoxine + Orthophosphate <=> Pyridoxine phosphate + H2O (R01911, EC 3.1.3.74). Catalysed by pyridoxal phosphate phosphatase PHOSPHO2: 117616303, 117622574, 117622576, 117634815.
- Glycine <=> L-Threonine. L-Threonine <=> Glycine + Acetaldehyde (R00751, EC 4.1.2.48). Catalysed by threonine aldolase: 117631292.
- Hydrogen cyanide + L-Cysteine <=> 3-Cyano-L-alanine. L-Cysteine + Hydrogen cyanide <=> Hydrogen sulfide + 3-Cyano-L-alanine (R03524, EC 4.4.1.9). Catalysed by L-3-cyanoalanine synthase/ cysteine synthase: 117619863.
- 3-Cyano-L-alanine <=> L-Aspartate. 3-Cyano-L-alanine + 2 H2O <=> L-Aspartate + Ammonia (R00486, EC 3.5.5.4). Catalysed by beta-cyano-L-alanine hydratase/nitrilase: 117631340, 117633648.
- Acetate <=> Acetyl adenylate. ATP + Acetate <=> Diphosphate + Acetyl adenylate (R00316, EC 6.2.1.1). Catalysed by acetyl-CoA synthetase: 117612465; acetate/butyrate---CoA ligase: 117632361.
- Acetyl adenylate <=> Acetyl-CoA. Acetyl adenylate + CoA <=> AMP + Acetyl-CoA (R00236, EC 6.2.1.1). Catalysed by acetyl-CoA synthetase: 117612465; acetate/butyrate---CoA ligase: 117632361.
- Acetaldehyde <=> Acetate. Acetaldehyde + NAD+ + H2O <=> Acetate + NADH + H+ (R00710, EC 1.2.1.3). Catalysed by aldehyde dehydrogenase (NAD+): 117615857, 117621190, 117625871, 117628407, 117630060, 117633525; aldehyde dehydrogenase family 7 member A1: 117634377.
- (R)-Lactate <=> Methylglyoxal. (R)-Lactate <=> Methylglyoxal + H2O (R09796, EC 4.2.1.130). Catalysed by D-lactate dehydratase: 117621064, 117621301, 117621302, 117621303, 117621305, 117621306, 117621307.
- Pyruvate <=> (R)-Lactate. (R)-Lactate + 2 Ferricytochrome c <=> Pyruvate + 2 Ferrocytochrome c + 2 H+ (R00197, EC 1.1.2.4). Catalysed by D-lactate dehydrogenase (cytochrome): 117613058, 117633781, 117633782.
- Acetyl phosphate <=> Acetate. Acetyl phosphate + H2O <=> Acetate + Orthophosphate (R00317, EC 3.6.1.7). Catalysed by acylphosphatase: 117631710.
- Pyruvate <=> Acetyl-CoA. Pyruvate + CoA + NAD+ <=> Acetyl-CoA + CO2 + NADH + H+ (R00209, EC 1.2.1.104). Catalysed by pyruvate dehydrogenase E1 component subunit alpha: 117618804, 117631419; pyruvate dehydrogenase E1 component subunit beta: 117613996, 117625925; dihydrolipoyl dehydrogenase: 117616079, 117630502; pyruvate dehydrogenase E2 component (dihydrolipoyllysine-residue acetyltransferase): 117616270, 117617576, 117622213, 117636470.
- Pyruvate <=> (S)-Lactate. (S)-Lactate + NAD+ <=> Pyruvate + NADH + H+ (R00703, EC 1.1.1.27). Catalysed by L-lactate dehydrogenase: 117616001, 117629346.
- Pyruvate <=> L-Cysteine. L-Cysteine + H2O <=> Hydrogen sulfide + Pyruvate + Ammonia (R00782, EC 4.4.1.13, 4.4.1.28). Catalysed by cysteine-S-conjugate beta-lyase: 117634989; L-cysteine desulfhydrase: 117630572, 117631631.
- L-Cystine <=> Thiocysteine. L-Cystine + H2O <=> Pyruvate + Ammonia + Thiocysteine (R02408, EC 4.4.1.13). Catalysed by cysteine-S-conjugate beta-lyase: 117634989.
- L-Cysteate <=> 3-Sulfopyruvate. L-Cysteate + 2-Oxoglutarate <=> 3-Sulfopyruvate + L-Glutamate (R02433, EC 2.6.1.1). Catalysed by aspartate aminotransferase, chloroplastic: 117614921; aspartate aminotransferase, cytoplasmic: 117632986, 117632995; aspartate aminotransferase, mitochondrial: 117620826, 117620827.
- Pyruvate <=> Mercaptopyruvate. Mercaptopyruvate + Thioredoxin <=> Hydrogen sulfide + Pyruvate + Thioredoxin disulfide (R03105, EC 2.8.1.2). Catalysed by thiosulfate/3-mercaptopyruvate sulfurtransferase: 117624482.
- D-Cysteine <=> Pyruvate. D-Cysteine + H2O <=> Hydrogen sulfide + Ammonia + Pyruvate (R01874, EC 4.4.1.15). Catalysed by D-cysteine desulfhydrase: 117614048, 117628184.
- 3-Sulfinylpyruvate <=> 3-Sulfino-L-alanine. 3-Sulfino-L-alanine + 2-Oxoglutarate <=> 3-Sulfinylpyruvate + L-Glutamate (R02619, EC 2.6.1.1). Catalysed by aspartate aminotransferase, chloroplastic: 117614921; aspartate aminotransferase, cytoplasmic: 117632986, 117632995; aspartate aminotransferase, mitochondrial: 117620826, 117620827.
- L-Cysteine + [Enzyme]-cysteine <=> [Enzyme]-S-sulfanylcysteine. [Enzyme]-cysteine + L-Cysteine <=> [Enzyme]-S-sulfanylcysteine + L-Alanine (R07460, EC 2.8.1.7). Catalysed by cysteine desulfurase: 117632461.
- 3-Sulfino-L-alanine <=> Hypotaurine. 3-Sulfino-L-alanine <=> Hypotaurine + CO2 (R02466, EC 4.1.1.15). Catalysed by glutamate decarboxylase: 117613890, 117621591, 117622541, 117627631.
- Taurine <=> L-Cysteate. L-Cysteate <=> Taurine + CO2 (R01682, EC 4.1.1.15). Catalysed by glutamate decarboxylase: 117613890, 117621591, 117622541, 117627631.
- Hypotaurine <=> Taurine. Hypotaurine + NADPH + H+ + Oxygen <=> Taurine + NADP+ + H2O (R12959, EC 1.8.1.-). Catalysed by dimethylaniline monooxygenase (N-oxide forming) / hypotaurine monooxygenase: 117618231, 117634540, 117637582, 117637611.
- Mercaptopyruvate <=> L-Cysteine. L-Cysteine + 2-Oxoglutarate <=> Mercaptopyruvate + Glutamate (R00896, EC 2.6.1.1). Catalysed by aspartate aminotransferase, chloroplastic: 117614921; aspartate aminotransferase, cytoplasmic: 117632986, 117632995; aspartate aminotransferase, mitochondrial: 117620826, 117620827.
- Phosphoenolpyruvate <=> Pyruvate. Nucleoside triphosphate + Pyruvate <=> NDP + Phosphoenolpyruvate (R02320, EC 2.7.1.40). Catalysed by pyruvate kinase: 117614859, 117617049, 117617597, 117624063, 117625747, 117625748, 117628392, 117630123, 117633882, 117638128.
- Oxaloacetate <=> L-Aspartate. L-Aspartate + H2O + Oxygen <=> Oxaloacetate + Ammonia + Hydrogen peroxide (R00357, EC 1.4.3.16). Catalysed by L-aspartate oxidase: 117621557.
- Glyoxylate <=> Glycolate. Glycolate + NAD+ <=> Glyoxylate + NADH + H+ (R00717, EC 1.1.1.29). Catalysed by glycerate dehydrogenase: 117634030, 117637171.
- 2-Oxoglutarate <=> Succinyl-CoA. 2-Oxoglutarate + CoA + NAD+ <=> Succinyl-CoA + CO2 + NADH + H+ (R08549, EC 1.2.1.105). Catalysed by 2-oxoglutarate dehydrogenase E1 component: 117617683, 117618604; dihydrolipoyl dehydrogenase: 117616079, 117630502; 2-oxoglutarate dehydrogenase E2 component (dihydrolipoamide succinyltransferase): 117621556, 117625030.
- trans,trans-Farnesyl diphosphate <=> delta-Cadinene. trans,trans-Farnesyl diphosphate <=> delta-Cadinene + Diphosphate (R02311, EC 4.2.3.13). Catalysed by (+)-delta-cadinene synthase: 117625371, 117625374, 117626040.
- trans,trans-Farnesyl diphosphate <=> Squalene. 2 trans,trans-Farnesyl diphosphate + NADPH + H+ <=> Squalene + 2 Diphosphate + NADP+ (R06223, EC 2.5.1.21). Catalysed by farnesyl-diphosphate farnesyltransferase: 117614717, 117638854.
- trans,trans-Farnesyl diphosphate <=> Nerolidol. trans,trans-Farnesyl diphosphate + H2O <=> Nerolidol + Diphosphate (R08374, EC 4.2.3.48). Catalysed by (3S,6E)-nerolidol synthase: 117625092, 117626312.
- Lanosterol <=> 4,4-Dimethyl-5alpha-cholesta-8,14,24-trien-3beta-ol. Lanosterol + 6 Reduced ferredoxin + 6 H+ + 3 Oxygen <=> 4,4-Dimethyl-5alpha-cholesta-8,14,24-trien-3beta-ol + Formate + 6 Oxidized ferredoxin + 4 H2O (R12323, EC 1.14.15.36). Catalysed by sterol 14alpha-demethylase: 117625263.
- Zymosterol <=> 5alpha-Cholesta-7,24-dien-3beta-ol (R04804, EC 5.3.3.5). Catalysed by cholestenol Delta-isomerase: 117638815.
- Desmosterol <=> Cholesterol. Cholesterol + NADP+ <=> Desmosterol + H+ + NADPH (R01457, EC 1.3.1.72). Catalysed by Delta24-sterol reductase: 117616106.
- 7-Dehydrodesmosterol <=> 7-Dehydrocholesterol. 7-Dehydrodesmosterol + NADPH + H+ <=> 7-Dehydrocholesterol + NADP+ (R07507, EC 1.3.1.72). Catalysed by Delta24-sterol reductase: 117616106.
- Lathosterol <=> 5alpha-Cholesta-7,24-dien-3beta-ol. Lathosterol + NADP+ <=> 5alpha-Cholesta-7,24-dien-3beta-ol + NADPH + H+ (R05703, EC 1.3.1.72). Catalysed by Delta24-sterol reductase: 117616106.

The pathway described above: Metabolic pathways - Prunus dulcis (almond)
KEGG pathway pdul01100
